Citrate cycle (TCA cycle) - Mannheimia haemolytica 89010807N lktA-
KEGG pathway mhay00020
Organism: Mannheimia haemolytica 89010807N lktA- (Prokaryotes > Bacteria > other Gammaproteobacteria > Mannheimia)
Genes are placed on KEGG's reference pathway by orthology. The organism may not use every step.
Class: Metabolism > Carbohydrate metabolism

The citrate cycle (TCA cycle, Krebs cycle) is an important aerobic pathway for the final steps of the oxidation of carbohydrates and fatty acids. The cycle starts with acetyl-CoA, the activated form of acetate, derived from glycolysis and pyruvate oxidation for carbohydrates and from beta oxidation of fatty acids. The two-carbon acetyl group in acetyl-CoA is transferred to the four-carbon compound of oxaloacetate to form the six-carbon compound of citrate. In a series of reactions two carbons in citrate are oxidized to CO2 and the reaction pathway supplies NADH for use in the oxidative phosphorylation and other metabolic processes. The pathway also supplies important precursor metabolites including 2-oxoglutarate. At the end of the cycle the remaining four-carbon part is transformed back to oxaloacetate. According to the genome sequence data, many organisms seem to lack genes for the full cycle, but contain genes for specific segments.

[Citrate cycle (TCA cycle, Krebs cycle) (module M00009, complete in this genome)]
Step 1: Acetyl-CoA + Oxaloacetate <=> Citrate. Citrate + CoA <=> Acetyl-CoA + H2O + Oxaloacetate (R00351, EC 2.3.3.1). Catalysed by citrate synthase: gltA (VK67_07005).
Step 2: Citrate <=> Isocitrate. Citrate <=> cis-Aconitate + H2O (R01325, EC 4.2.1.3). Catalysed by aconitate hydratase 2 / 2-methylisocitrate dehydratase: VK67_07015. Then: Isocitrate <=> cis-Aconitate + H2O (R01900, EC 4.2.1.3). Catalysed by aconitate hydratase 2 / 2-methylisocitrate dehydratase: VK67_07015. Alternatively: Citrate <=> Isocitrate (R01324, EC 4.2.1.3). Catalysed by aconitate hydratase 2 / 2-methylisocitrate dehydratase: VK67_07015.
Step 3: Isocitrate => 2-Oxoglutarate. Isocitrate + NADP+ <=> Oxalosuccinate + NADPH + H+ (R01899, EC 1.1.1.42). Catalysed by isocitrate dehydrogenase: VK67_07010. Then: Oxalosuccinate <=> 2-Oxoglutarate + CO2 (R00268, EC 1.1.1.42). Catalysed by isocitrate dehydrogenase: VK67_07010. Alternatively: Isocitrate + NADP+ <=> 2-Oxoglutarate + CO2 + NADPH + H+ (R00267, EC 1.1.1.42). Catalysed by isocitrate dehydrogenase: VK67_07010.
Step 4: 2-Oxoglutarate + Enzyme N6-(lipoyl)lysine => [Dihydrolipoyllysine-residue succinyltransferase] S-succinyldihydrolipoyllysine. 2-Oxoglutarate + Thiamin diphosphate <=> 3-Carboxy-1-hydroxypropyl-ThPP + CO2 (R00621, EC 1.2.4.2). Catalysed by 2-oxoglutarate dehydrogenase E1 component: VK67_06070. Then: 3-Carboxy-1-hydroxypropyl-ThPP + Enzyme N6-(lipoyl)lysine <=> [Dihydrolipoyllysine-residue succinyltransferase] S-succinyldihydrolipoyllysine + Thiamin diphosphate (R03316, EC 1.2.4.2). Catalysed by 2-oxoglutarate dehydrogenase E1 component: VK67_06070. Alternatively: 2-Oxoglutarate + Enzyme N6-(lipoyl)lysine <=> [Dihydrolipoyllysine-residue succinyltransferase] S-succinyldihydrolipoyllysine + CO2 (R01700, EC 1.2.4.2). Catalysed by 2-oxoglutarate dehydrogenase E1 component: VK67_06070.
Step 5: [Dihydrolipoyllysine-residue succinyltransferase] S-succinyldihydrolipoyllysine <=> Succinyl-CoA + Enzyme N6-(dihydrolipoyl)lysine. Succinyl-CoA + Enzyme N6-(dihydrolipoyl)lysine <=> CoA + [Dihydrolipoyllysine-residue succinyltransferase] S-succinyldihydrolipoyllysine (R02570, EC 2.3.1.61). Catalysed by 2-oxoglutarate dehydrogenase E2 component (dihydrolipoamide succinyltransferase): VK67_06065.
Step 6: Enzyme N6-(dihydrolipoyl)lysine <=> Enzyme N6-(lipoyl)lysine. Enzyme N6-(dihydrolipoyl)lysine + NAD+ <=> Enzyme N6-(lipoyl)lysine + NADH + H+ (R07618, EC 1.8.1.4). Catalysed by dihydrolipoyl dehydrogenase: VK67_07835.
Step 7: Succinyl-CoA <=> Succinate. ATP + Succinate + CoA <=> ADP + Orthophosphate + Succinyl-CoA (R00405, EC 6.2.1.5). Catalysed by succinyl-CoA synthetase alpha subunit: VK67_06055; succinyl-CoA synthetase beta subunit: sucC (VK67_06060).
Step 8: Succinate <=> Fumarate. Quinone + Succinate <=> Hydroquinone + Fumarate (R02164, EC 1.3.5.1). Catalysed by succinate dehydrogenase flavoprotein subunit: VK67_00740; succinate dehydrogenase iron-sulfur subunit: VK67_00745; succinate dehydrogenase subunit C: VK67_00750; succinate dehydrogenase subunit D: VK67_00755.
Step 9: Fumarate <=> (S)-Malate. (S)-Malate <=> Fumarate + H2O (R01082, EC 4.2.1.2). Catalysed by fumarate hydratase, class II: fumC (VK67_00820).
Step 10: (S)-Malate <=> Oxaloacetate. (S)-Malate + NAD+ <=> Oxaloacetate + NADH + H+ (R00342, EC 1.1.1.37). Catalysed by malate dehydrogenase: VK67_03015.

[Pyruvate oxidation, pyruvate => acetyl-CoA (module M00307, complete in this genome)]
Step 1: Pyruvate + Thiamin diphosphate => 2-(alpha-Hydroxyethyl)thiamine diphosphate. Pyruvate + Thiamin diphosphate <=> 2-(alpha-Hydroxyethyl)thiamine diphosphate + CO2 (R00014, EC 1.2.4.1). Catalysed by pyruvate dehydrogenase E1 component: aceE (VK67_07845).
Step 2: 2-(alpha-Hydroxyethyl)thiamine diphosphate + Enzyme N6-(lipoyl)lysine <=> [Dihydrolipoyllysine-residue acetyltransferase] S-acetyldihydrolipoyllysine + Thiamin diphosphate (R03270, EC 1.2.4.1). Catalysed by pyruvate dehydrogenase E1 component: aceE.
Step 3: [Dihydrolipoyllysine-residue acetyltransferase] S-acetyldihydrolipoyllysine <=> Acetyl-CoA + Enzyme N6-(dihydrolipoyl)lysine. Acetyl-CoA + Enzyme N6-(dihydrolipoyl)lysine <=> CoA + [Dihydrolipoyllysine-residue acetyltransferase] S-acetyldihydrolipoyllysine (R02569, EC 2.3.1.12). Catalysed by pyruvate dehydrogenase E2 component (dihydrolipoyllysine-residue acetyltransferase): aceF (VK67_07840).
  Alternative to steps 1-3: Pyruvate => Acetyl-CoA. Pyruvate + CoA + NAD+ <=> Acetyl-CoA + CO2 + NADH + H+ (R00209, EC 1.2.1.104). Catalysed by pyruvate dehydrogenase E1 component: aceE; dihydrolipoyl dehydrogenase: VK67_07835; pyruvate dehydrogenase E2 component (dihydrolipoyllysine-residue acetyltransferase): aceF.
Step 4: Enzyme N6-(dihydrolipoyl)lysine <=> Enzyme N6-(lipoyl)lysine. Reaction R07618 (VK67_07835), as in step 6 of module M00009.

[Further reactions]
  Oxaloacetate => Phosphoenolpyruvate. ATP + Oxaloacetate <=> ADP + Phosphoenolpyruvate + CO2 (R00341, EC 4.1.1.49). Catalysed by phosphoenolpyruvate carboxykinase (ATP): VK67_08670.

[Compounds on the reference map, across all species]
Pyruvate; Acetyl-CoA; 2-Oxoglutarate; Oxaloacetate; Succinate; Thiamin diphosphate; Phosphoenolpyruvate; Succinyl-CoA; Fumarate; (S)-Malate; Citrate; Isocitrate; cis-Aconitate; 2-(alpha-Hydroxyethyl)thiamine diphosphate; Oxalosuccinate; 3-Carboxy-1-hydroxypropyl-ThPP; Enzyme N6-(lipoyl)lysine; Enzyme N6-(dihydrolipoyl)lysine; [Dihydrolipoyllysine-residue succinyltransferase] S-succinyldihydrolipoyllysine; [Dihydrolipoyllysine-residue acetyltransferase] S-acetyldihydrolipoyllysine

[Modules complete in this genome]
  Citrate cycle, first carbon oxidation, oxaloacetate => 2-oxoglutarate (M00010)
  Citrate cycle, second carbon oxidation, 2-oxoglutarate => oxaloacetate (M00011)
  Gluconeogenesis, oxaloacetate => fructose-6P (M00003)
  Citrate cycle (TCA cycle, Krebs cycle) (M00009)
  Pyruvate oxidation, pyruvate => acetyl-CoA (M00307)

[Related pathways]
  Glycolysis / Gluconeogenesis; Ascorbate and aldarate metabolism; Fatty acid biosynthesis; Fatty acid degradation; Oxidative phosphorylation; Arginine biosynthesis; Alanine, aspartate and glutamate metabolism; Valine, leucine and isoleucine degradation; Tyrosine metabolism; D-Amino acid metabolism; Glyoxylate and dicarboxylate metabolism
